Cardiolipin Biosynthesis CL(i-15:0/18:2(9Z,11Z)/a-21:0/i-22:0) (SMP0703172)

Organism: Rattus norvegicus
Category: Metabolite Pathway / Metabolic
Propagated by homology from SMP0242432

Summary
Cardiolipin (CL) is an important component of the inner mitochondrial membrane where it constitutes about 20% of the total lipid composition. It is essential for the optimal function of numerous enzymes that are involved in mitochondrial energy metabolism (Wikipedia). Cardiolipin biosynthesis occurs mainly in the mitochondria, but there also exists an alternative synthesis route for CDP-diacylglycerol that takes place in the endoplasmic reticulum. This second route may supplement this pathway. All membrane-localized enzymes are coloured dark green in the image. First, dihydroxyacetone phosphate (or glycerone phosphate) from glycolysis is used by the cytosolic enzyme glycerol-3-phosphate dehydrogenase [NAD(+)] to synthesize sn-glycerol 3-phosphate. Second, the mitochondrial outer membrane enzyme glycerol-3-phosphate acyltransferase esterifies an acyl-group to the sn-1 position of sn-glycerol 3-phosphate to form 1-acyl-sn-glycerol 3-phosphate (lysophosphatidic acid or LPA). Third, the enzyme 1-acyl-sn-glycerol-3-phosphate acyltransferase converts LPA into phosphatidic acid (PA or 1,2-diacyl-sn-glycerol 3-phosphate) by esterifying an acyl-group to the sn-2 position of the glycerol backbone. PA is then transferred to the inner mitochondrial membrane to continue cardiolipin synthesis. Fourth, magnesium-dependent phosphatidate cytidylyltransferase catalyzes the conversion of PA into CDP-diacylglycerol. Fifth, CDP-diacylglycerol--glycerol-3-phosphate 3-phosphatidyltransferase synthesizes phosphatidylglycerophosphate (PGP). Sixth, phosphatidylglycerophosphatase and protein-tyrosine phosphatase dephosphorylates PGP to form phosphatidylglycerol (PG). Last, cardiolipin synthase catalyzes the synthesis of cardiolipin by transferring a phosphatidyl group from a second CDP-diacylglycerol to PG. It requires a divalent metal cation cofactor.

References
PMID 15057822, PMID 22673903, PMID 15489334, PMID 15632090